Selenocompound metabolism in Bordetella parapertussis (strain Bpp5)
Subsystem of Path2Models BMID000000142348, a genome-scale metabolic model of Bordetella parapertussis (strain Bpp5). It holds 6 reactions and 10 genes.
The model assigns no subsystems; reactions are grouped by the KEGG pathway of their KEGG reaction, so a group may be only a fragment of its pathway. Arrows are two-way because the pipeline did not curate directions.

- 2 H(+) + 3 H2O + 3 NADP(+) + hydrogen selenide <=> 5 H(+) + selenous acid + 3 NADPH in the intracellular. Hydrogen selenide:NADP+ oxidoreductase (EC 1.8.1.2, 1.8.1.9), encoded by BN117_1202 or BN117_4426.
- 2 H(+) + selenic acid + ATP <=> 2 H(+) + diphosphate(3-) + adenosine 5'-phosphoselenate in the intracellular. ATP:selenate adenylyltransferase (EC 2.7.7.4), encoded by BN117_1677 or BN117_1678.
- diphosphate(3-) + AMP + Sem-tRNA(Met) <=> L-selenomethionine + ATP + tRNA(Met) in the intracellular. Selenomethionine:tRNAMet ligase (AMP-forming) (EC 6.1.1.10), encoded by BN117_0786.
- 5 H(+) + L-selenomethionine + tetrahydropteroyltri-L-glutamate(4-) <=> 5 H(+) + selenohomocysteine + 5-methyltetrahydropteroyltri-L-glutamate(4-) in the intracellular. 5-methyltetrahydropteroyltri-L-glutamate:L-selenohomocysteine Se-methyltransferase (EC 2.1.1.13, 2.1.1.14), encoded by BN117_1958 or BN117_4057.
- 2 H(+) + NH4(+) + pyruvate + selenohomocysteine <=> 2 H(+) + L-selenocystathionine + H2O in the intracellular. Selenocystathionine L-homocysteine-lyase (deaminating) (EC 4.4.1.8), encoded by BN117_1304 or BN117_3378 or BN117_4488.
- 2 H2O + 2 NADP(+) + methylselenol <=> 2 H(+) + Methylselenic acid + 2 NADPH in the intracellular. methaneselenol:NADP+ oxidoreductase (EC 1.8.1.9), encoded by BN117_1202 or BN117_4426.